MEint4252_SEED_model (celawson87/reverseEcology): D-Glutamine and D-glutamate metabolism
Organism: an organism or community that the file does not name
3 reactions and 3 genes.
The model file names no subsystems; reactions are grouped by the subsystem or pathway that their identifiers have in BiGG, VMH, KEGG or MetaCyc, so a group may be only a fragment of its pathway.

1. L-Glutamate racemase, EC 5.1.1.3
   L-Glutamate <-> D-Glutamate  (cytosol_0)
   Genes: kb|g.261699.CDS.192

2. UDP-N-acetylmuramoyl-L-alanine:D-glutamate ligase(ADP-forming), EC 6.3.2.9
   UDP-N-acetylmuramoyl-L-alanine + D-Glutamate + ATP -> H+ + Phosphate + UDP-N-acetylmuramoyl-L-alanyl-D-glutamate + ADP  (cytosol_0)
   Genes: kb|g.261699.CDS.914

3. UDP-N-acetylmuramate:L-alanine ligase (ADP-forming), EC 6.3.2.8
   UDP-MurNAc + ATP + L-Alanine -> UDP-N-acetylmuramoyl-L-alanine + H+ + Phosphate + ADP  (cytosol_0)
   Genes: kb|g.261699.CDS.911

Genes: kb|g.261699.CDS.192, kb|g.261699.CDS.911, kb|g.261699.CDS.914